Path2Models BMID000000140661: genome-scale metabolic model of Acinetobacter baumannii (strain SDF)
Generated automatically from KEGG and MetaCyc with the SuBliMinaL Toolbox for the Path2Models project (PMID 24180668). The file also holds 1735 placeholder transport steps without genes, one for each metabolite, which are not listed.

The model has 1712 reactions, 3408 metabolites and 1262 genes. Metabolites by compartment: intracellular 1688, extracellular 1687, biomass 33.
The model assigns no subsystems; reactions are grouped by the KEGG pathway of their KEGG reaction, so a group may be only a fragment of its pathway. Arrows are two-way because the pipeline did not curate directions.

Subsystems (reactions, genes):
- Reactions with no subsystem: 588, 358
- Purine metabolism: 94, 108
- Pyrimidine metabolism: 56, 69
- Arginine and proline metabolism: 45, 55
- Fatty acid biosynthesis: 44, 14
- Fatty acid degradation: 38, 25
- Cysteine and methionine metabolism: 38, 40
- Pyruvate metabolism: 37, 50
- Phenylalanine, tyrosine and tryptophan biosynthesis: 35, 45
- Glycolysis / Gluconeogenesis: 33, 46
- Alanine, aspartate and glutamate metabolism: 30, 45
- Glycine, serine and threonine metabolism: 28, 50
- Amino sugar and nucleotide sugar metabolism: 28, 28
- Folate biosynthesis: 27, 25
- Carbon fixation pathways in prokaryotes: 26, 54
- Pentose phosphate pathway: 25, 28
- Citrate cycle (TCA cycle): 25, 32
- Fatty acid elongation: 25, 17
- One carbon pool by folate: 25, 25
- Porphyrin and chlorophyll metabolism: 25, 31
- Biosynthesis of unsaturated fatty acids: 24, 21
- Valine, leucine and isoleucine biosynthesis: 24, 22
- Glycerophospholipid metabolism: 24, 31
- Aminoacyl-tRNA biosynthesis: 24, 49
- Valine, leucine and isoleucine degradation: 23, 21
- Methane metabolism: 22, 36
- Ubiquinone and other terpenoid-quinone biosynthesis: 22, 16
- Nicotinate and nicotinamide metabolism: 22, 28
- Butanoate metabolism: 21, 34
- Benzoate degradation: 21, 38
- Pantothenate and CoA biosynthesis: 20, 27
- Carbon fixation in photosynthetic organisms: 19, 26
- Propanoate metabolism: 18, 25
- Histidine metabolism: 18, 33
- Biotin metabolism: 18, 15
- Tyrosine metabolism: 17, 30
- Glyoxylate and dicarboxylate metabolism: 16, 41
- Tryptophan metabolism: 16, 15
- Terpenoid backbone biosynthesis: 16, 21
- Vitamin B6 metabolism: 16, 14
- Lysine biosynthesis: 15, 27
- Glutathione metabolism: 15, 21
- Sulfur metabolism: 14, 21
- Geraniol degradation: 14, 15
- Peptidoglycan biosynthesis: 14, 20
- Fructose and mannose metabolism: 13, 17
- Phenylalanine metabolism: 13, 17
- Lipopolysaccharide biosynthesis: 12, 21
- Riboflavin metabolism: 12, 16
- Aminobenzoate degradation: 11, 19
- Nitrogen metabolism: 11, 20
- Glycerolipid metabolism: 11, 13
- Thiamine metabolism: 11, 14
- Ascorbate and aldarate metabolism: 10, 10
- beta-Alanine metabolism: 10, 12
- Inositol phosphate metabolism: 9, 7
- alpha-Linolenic acid metabolism: 9, 8
- Toluene degradation: 9, 8
- Starch and sucrose metabolism: 8, 12
- Lysine degradation: 8, 12
- Chlorocyclohexane and chlorobenzene degradation: 8, 4
- Fluorobenzoate degradation: 8, 3
- D-Glutamine and D-glutamate metabolism: 7, 19
- Polycyclic aromatic hydrocarbon degradation: 7, 9
- Selenocompound metabolism: 6, 6
- Chloroalkane and chloroalkene degradation: 6, 9
- Naphthalene degradation: 6, 5
- Limonene and pinene degradation: 6, 14
- Pentose and glucuronate interconversions: 5, 9
- Cyanoamino acid metabolism: 5, 6
- C5-Branched dibasic acid metabolism: 5, 9
- Streptomycin biosynthesis: 5, 3
- Xylene degradation: 5, 1
- Galactose metabolism: 4, 6
- Taurine and hypotaurine metabolism: 4, 6
- Glucosinolate biosynthesis: 4, 4
- Bisphenol degradation: 4, 8
- Lipoic acid metabolism: 4, 2
- Atrazine degradation: 3, 7
- Styrene degradation: 3, 5
- Arachidonic acid metabolism: 3, 4
- Caprolactam degradation: 3, 6
- Novobiocin biosynthesis: 2, 6
- Isoquinoline alkaloid biosynthesis: 2, 4
- Tropane, piperidine and pyridine alkaloid biosynthesis: 2, 4
- Phosphonate and phosphinate metabolism: 2, 2
- D-Alanine metabolism: 2, 4
- Sphingolipid metabolism: 2, 2
- Butirosin and neomycin biosynthesis: 2, 2
- Ether lipid metabolism: 2, 2
- Zeatin biosynthesis: 2, 1
- Retinol metabolism: 2, 2
- Primary bile acid biosynthesis: 2, 1
- Phenylpropanoid biosynthesis: 2, 1
- Polyketide sugar unit biosynthesis: 2, 0
- Synthesis and degradation of ketone bodies: 1, 3
- Benzoxazinoid biosynthesis: 1, 2
- Tetracycline biosynthesis: 1, 5
- Aflatoxin biosynthesis: 1, 5
- Ethylbenzene degradation: 1, 7
- Biosynthesis of type II polyketide products: 1, 1
- Penicillin and cephalosporin biosynthesis: 1, 1
- Biosynthesis of ansamycins: 1, 2
- Dioxin degradation: 1, 0
- Biosynthesis of vancomycin group antibiotics: 1, 0

Biomass reaction BIOMASS_REACTION: glycine + L-tyrosine zwitterion + L-aspartate(1-) + L-lysinium(1+) + L-threonine zwitterion + L-isoleucine zwitterion + L-leucine zwitterion + L-valine zwitterion + L-argininium(1+) + L-asparagine zwitterion + glutamate(1-) + L-glutamine zwitterion + L-proline + L-histidine zwitterion + L-alanine zwitterion + L-serine + L-cysteine zwitterion + L-methionine zwitterion + L-phenylalanine + L-tryptophan zwitterion + AMP + GMP(3-) + CMP + UMP(2-) + dAMP + dGMP(2-) + dCMP(2-) + dTMP + glycogen + ATP => ADP + phosphate + biomass